One subsystem of S1SBMLmodel (Benjamin-Reyes-S/MitoCore-curation-workflow), a genome-scale metabolic model of Homo sapiens: 8 reactions and 4 genes.

1. AASAD3m L-2-Aminoadipate6-semialdehyde+NAD++H2O-->L-2-Aminoadipate+NADH+H+, EC 1.2.1.31
   H2O [mitochondrion] + NAD [mitochondrion] + L-2-Aminoadipate 6-semialdehyde [mitochondrion] + 7.19632e-06 Pseudo-metabolite of protein ENSG00000164904 [sMOMENT] + 0.000420891 prot_pool pseudometabolite for unmeasured proteins [autoPACMEN] → 2 H [mitochondrion] + NADH [mitochondrion] + L-2-Aminoadipate [mitochondrion]
   Genes: ALDH7A1

2. r0450 L-2-Aminoadipate+2-Oxoglutarate-->2-Oxoadipate+L-Glutamate, EC 2.6.1.39
   L-2-Aminoadipate [mitochondrion] + 2-Oxoglutarate [mitochondrion] + 0.00257908 prot_pool pseudometabolite for unmeasured proteins [autoPACMEN] → 2-Oxoadipate [mitochondrion] + L-Glutamate [mitochondrion]
   Genes: AADAT

3. r0450 L-2-Aminoadipate+2-Oxoglutarate-->2-Oxoadipate+L-Glutamate, EC 2.6.1.39
   2-Oxoadipate [mitochondrion] + L-Glutamate [mitochondrion] + 0.00257908 prot_pool pseudometabolite for unmeasured proteins [autoPACMEN] → L-2-Aminoadipate [mitochondrion] + 2-Oxoglutarate [mitochondrion]
   Genes: AADAT

4. SACCD3m L-Lysine + 2-Oxoglutarate + NADPH + H+ --> N6-(L-1,3-Dicarboxypropyl)-L-lysine + NADP+ + H2O, EC 1.5.1.8
   H [mitochondrion] + NADPH [mitochondrion] + 2-Oxoglutarate [mitochondrion] + L-Lysine [mitochondrion] + 2.83984e-05 prot_pool pseudometabolite for unmeasured proteins [autoPACMEN] → H2O [mitochondrion] + NADP [mitochondrion] + N6-(L-1,3-Dicarboxypropyl)-L-lysine [mitochondrion]
   Genes: AASS

5. SACCD3m L-Lysine + 2-Oxoglutarate + NADPH + H+ --> N6-(L-1,3-Dicarboxypropyl)-L-lysine + NADP+ + H2O, EC 1.5.1.8
   H2O [mitochondrion] + NADP [mitochondrion] + N6-(L-1,3-Dicarboxypropyl)-L-lysine [mitochondrion] + 2.83984e-05 prot_pool pseudometabolite for unmeasured proteins [autoPACMEN] → H [mitochondrion] + NADPH [mitochondrion] + 2-Oxoglutarate [mitochondrion] + L-Lysine [mitochondrion]
   Genes: AASS

6. r0525 N6-(L-1,3-Dicarboxypropyl)-L-lysine+NAD++H2O-->L-Glutamate+L-2-Aminoadipate6-semialdehyde+NADH+H+, EC 1.5.1.9
   H2O + NAD + N6-(L-1,3-Dicarboxypropyl)-L-lysine → H + NADH + L-Glutamate + L-2-Aminoadipate 6-semialdehyde  (mitochondrion)
   Genes: AASS or SCCPDH

7. R03103 MitoCore L-2-Aminoadipate6-semialdehyde+NADP++H2O-->L-2-Aminoadipate+NADPH+H+, EC 1.2.1.31
   H2O [mitochondrion] + NADP [mitochondrion] + L-2-Aminoadipate 6-semialdehyde [mitochondrion] + 7.19632e-06 Pseudo-metabolite of protein ENSG00000164904 [sMOMENT] + 0.000420891 prot_pool pseudometabolite for unmeasured proteins [autoPACMEN] → 2 H [mitochondrion] + NADPH [mitochondrion] + L-2-Aminoadipate [mitochondrion]
   Genes: ALDH7A1

8. r0525 N6-(L-1,3-Dicarboxypropyl)-L-lysine+NAD++H2O-->L-Glutamate+L-2-Aminoadipate6-semialdehyde+NADH+H+, EC 1.5.1.9
   H + NADH + L-Glutamate + L-2-Aminoadipate 6-semialdehyde → H2O + NAD + N6-(L-1,3-Dicarboxypropyl)-L-lysine  (mitochondrion)
   Genes: AASS or SCCPDH

Genes: ALDH7A1, AASS, SCCPDH, AADAT

Subsystem: Lysine degradation (saccharopine pathway)